One subsystem of FNEF8-bin_25_2 (celawson87/reverseEcology), a genome-scale metabolic model of an organism or community that the file does not name: 7 reactions and 10 genes.
The model file names no subsystems; reactions are grouped by the subsystem or pathway that their identifiers have in BiGG, VMH, KEGG or MetaCyc, so a group may be only a fragment of its pathway.

- L-erythro-3-Methylmalyl-CoA <-> H2O + Mesaconyl-CoA in the cytosol. rxn03440 (EC 4.2.1.148), encoded by FNEF8-bin_25_2_._CDS_._7006 or FNEF8-bin_25_2_._CDS_._5385 or FNEF8-bin_25_2_._CDS_._9853.
- Hydroxypyruvate <-> Tartronate semialdehyde in the cytosol. hydroxypyruvate aldose ketose isomerase (EC 5.3.1.22), encoded by FNEF8-bin_25_2_._CDS_._8951.
- 2 H2O2 -> 2 H2O + O2 in the cytosol. hydrogen-peroxide:hydrogen-peroxide oxidoreductase (EC 1.11.1.21, 1.11.1.6), encoded by FNEF8-bin_25_2_._CDS_._5774 or FNEF8-bin_25_2_._CDS_._5774.
- NAD + Glycine + Tetrahydrofolate <-> NADH + CO2 + NH3 + 5-10-Methylenetetrahydrofolate in the cytosol. glycine synthase (EC 1.4.4.2, 1.8.1.4, 2.1.2.10), encoded by FNEF8-bin_25_2_._CDS_._8768.
- 4-Hydroxy-2-oxoglutarate <-> Pyruvate + Glyoxalate in the cytosol. 4 hydroxy 2 oxoglutarate glyoxylate lyase pyruvate forming (EC 4.1.3.16, 4.1.3.42), encoded by ((FNEF8-bin_25_2_._CDS_._6325 or FNEF8-bin_25_2_._CDS_._5918) and (FNEF8-bin_25_2_._CDS_._6325 or FNEF8-bin_25_2_._CDS_._5918)) or (FNEF8-bin_25_2_._CDS_._5918 or FNEF8-bin_25_2_._CDS_._6325).
- CO2 + 2-Hydroxy-3-oxoadipate <-> 2-Oxoglutarate + Glyoxalate + H+ in the cytosol. 2 oxoglutarate glyoxylate succinaldehydetransferase decarboxylating (EC 2.2.1.5), encoded by FNEF8-bin_25_2_._CDS_._8099.
- 2 L-Glutamate + Oxidizedferredoxin <-> 2-Oxoglutarate + L-Glutamine + 2 H+ + Reducedferredoxin in the cytosol. L-Glutamate:ferredoxin oxidoreductase (transaminating) (EC 1.4.7.1), encoded by FNEF8-bin_25_2_._CDS_._8456.

Subsystem: Glyoxylate and dicarboxylate metabolism